Path2Models BMID000000141664: Chloroalkane and chloroalkene degradation
Organism: Ruminococcus albus (strain ATCC 27210 / DSM 20455 / JCM 14654 / NCDO 2250 / 7)
4 reactions and 11 genes.
The model assigns no subsystems; reactions are grouped by the KEGG pathway of their KEGG reaction, so a group may be only a fragment of its pathway. Arrows are two-way because the pipeline did not curate directions.

1. reduced ferredoxin:acetylene oxidoreductase (ATP-hydrolysing), EC 1.18.6.1
   2 H(+) + reduced ferredoxin + H2O + ATP + acetylene <=> oxidized ferredoxin + ADP + phosphate + ethene  (intracellular)
   Genes: Rumal_0522 or Rumal_0523 or Rumal_0546 or Rumal_0549 or Rumal_1943 or Rumal_1944 or Rumal_2435 or Rumal_2436 or Rumal_2437

2. R05351, EC 1.1.1.-
   H(+) + NADH(2-) + acetyl-CoA(4-) <=> CoA + oxirane + NAD(+)  (intracellular)
   Genes: Rumal_1615

3. trans-3-Chloro-2-propene-1-ol:NAD+ oxidoreductase, EC 1.1.1.1
   H(+) + NADH(2-) + trans-3-Chloroallyl aldehyde <=> 3-chloroprop-2-en-1-ol + NAD(+)  (intracellular)
   Genes: Rumal_3401

4. cis-3-chloro-2-propene-1-ol:NAD+ oxidoreductase, EC 1.1.1.1
   H(+) + NADH(2-) + cis-3-Chloroallyl aldehyde <=> cis-3-chloroprop-2-en-1-ol + NAD(+)  (intracellular)
   Genes: Rumal_3401